SRR9205562.asm1 (Gibbons-Lab/2021_microbiome_course_data): Pyruvate metabolism
Organism: an organism or community that the file does not name
19 reactions and 25 genes.
The model file names no subsystems; reactions are grouped by the subsystem or pathway that their identifiers have in BiGG, VMH, KEGG or MetaCyc, so a group may be only a fragment of its pathway.

- Acetate + ATP <-> Acetyl-adenylate + Diphosphate in the cytosol. AADb, encoded by k141_93_408.
- Acetyl-adenylate + Coenzyme A <-> Acetyl-CoA + AMP in the cytosol. AADa, encoded by k141_93_408.
- Acetaldehyde + Coenzyme A + Nicotinamide adenine dinucleotide <-> Acetyl-CoA + H+ + Nicotinamide adenine dinucleotide - reduced in the cytosol. Acetaldehyde dehydrogenase (acetylating) (EC 1.2.1.10), encoded by k141_4_32 or k141_93_420. Rhea 23288, 23289; KEGG R00228; MetaNetX MNXR95210.
- Acetyl-CoA + Phosphate <-> Acetyl phosphate + Coenzyme A in the cytosol. Phosphotransacetylase (EC 2.3.1.8), encoded by k141_44_52 or k141_93_312. Rhea 19521, 19522; KEGG R00230; MetaNetX MNXR103319.
- Acetate + ATP <-> Acetyl phosphate + ADP in the cytosol. Acetate kinase (EC 2.7.2.1, 2.7.2.15), encoded by k141_87_319 or k141_93_313. Rhea 11352, 11353; KEGG R00315; MetaNetX MNXR95269.
- Acetate + Succinyl-CoA <-> Acetyl-CoA + Succinate in the cytosol. Succinyl-CoA:acetate CoA transferase (EC 2.8.3.18), encoded by k141_95_205. Rhea 35711, 35712; KEGG R10343; MetaNetX MNXR104636.
- Hydroxy ethyl Thiamin diphosphate + Lipoamide <-> S-Acetyldihydrolipoamide + Thiamine diphosphate in the cytosol. 2-alpha-Hydroxyethylthiamine diphosphate lipoamide, encoded by k141_31_32.
- Acetate + ATP + Coenzyme A -> Acetyl-CoA + AMP + Diphosphate in the cytosol. Acetyl-CoA synthetase (EC 6.2.1.1), encoded by k141_93_408. Rhea 23176, 23177; KEGG R00235; MetaNetX MNXR95413.
- Acetol cytosol + H+ + Nicotinamide adenine dinucleotide phosphate - reduced -> (S)-Propane-1,2-diol + Nicotinamide adenine dinucleotide phosphate in the cytosol. Aldose reductase (acetol), encoded by k141_98_57. MetaNetX MNXR95789.
- ATP [cytosol] + H2O [cytosol] + Sodium [cytosol] -> ADP [cytosol] + H+ [cytosol] + Sodium [extracellular space] + Phosphate [cytosol]. Sodium transport out via ABC system (EC 3.6.3.15, 3.6.3.7), encoded by k141_94_30 or (k141_87_3 and k141_87_4). Rhea 14633, 14634; MetaNetX MNXR101802.
- H+ + Oxaloacetate -> CO2 + Pyruvate in the cytosol. Oxaloacetate decarboxylase (EC 1.1.1.38, 1.1.1.40, 4.1.1.3), encoded by k141_104_41 or k141_44_52. Rhea 15641, 15642; KEGG R00217; MetaNetX MNXR102097.
- D-Lactate + Nicotinamide adenine dinucleotide <-> H+ + Nicotinamide adenine dinucleotide - reduced + Pyruvate in the cytosol. D-lactate dehydrogenase (EC 1.1.1.28), encoded by k141_37_31. Rhea 16369, 16370; KEGG R00704; MetaNetX MNXR101037.
- Coenzyme A + Pyruvate -> Acetyl-CoA + Formate in the cytosol. Pyruvate formate lyase (EC 2.3.1.54), encoded by k141_110_126 or k141_89_82 or (k141_89_81 and k141_89_82). Rhea 11844, 11845; KEGG R00212; MetaNetX MNXR102514.
- Coenzyme A + Flavodoxin (oxidized) - obsolete + H+ + Pyruvate -> Acetyl-CoA + CO2 + Flavodoxin (reduced) - obsolete in the cytosol. Pyruvate flavodoxin oxidoreductase (EC 1.2.7.-, 1.2.7.1), encoded by k141_65_3 or (k141_65_3 and k141_87_71). KEGG R10866; MetaNetX MNXR102515.
- H+ [cytosol] + 2 Sodium [cytosol] + Oxaloacetate [cytosol] -> CO2 [cytosol] + 2 Sodium [periplasm] + Pyruvate [cytosol]. Oxaloacetate decarboxylase sodium pump, encoded by k141_104_41. MetaNetX MNXR102098.
- Acetaldehyde + H+ + Nicotinamide adenine dinucleotide - reduced <-> Ethanol + Nicotinamide adenine dinucleotide in the cytosol. Alcohol dehydrogenase  reverse rxn  acetaldehyde   ethanol (EC 1.1.1.1, 1.1.1.71), encoded by k141_43_88 or k141_93_237 or k141_93_420. Rhea 25290, 25291; KEGG R00754; MetaNetX MNXR95725.
- Ethanol + Nicotinamide adenine dinucleotide <-> Acetaldehyde + H+ + Nicotinamide adenine dinucleotide - reduced in the cytosol. Alcohol dehydrogenase (ethanol) (EC 1.1.1.1, 1.1.1.71), encoded by k141_43_88 or k141_43_89 or k141_4_32 or k141_93_237 or k141_93_420. Rhea 25290, 25291; KEGG R00754; MetaNetX MNXR95725.
- Reduced glutathione + H+ + Methylglyoxal -> S-lactoyl-glutathione in the cytosol. MLG, encoded by k141_104_157.
- H2O + S-lactoyl-glutathione -> Reduced glutathione + 2 H+ + D-Lactate in the cytosol. SLGH, encoded by k141_94_46.

Genes: k141_93_408, k141_4_32, k141_93_420, k141_87_319, k141_93_313, k141_31_32, k141_43_88, k141_93_237, k141_43_89, k141_98_57, k141_37_31, k141_104_157, k141_94_30, k141_87_3, k141_87_4, k141_104_41, k141_44_52, k141_110_126, k141_89_82, k141_89_81, k141_65_3, k141_87_71, k141_93_312, k141_94_46, k141_95_205